Cardiolipin Biosynthesis CL(18:1(9Z)/18:1(9Z)/18:2(9Z,12Z)/22:1(13Z)) (SMP0099355, PW100378)

Organism: Drosophila melanogaster
Category: Metabolic

Description:
Cardiolipin (CL) is an important component of the inner mitochondrial membrane where it constitutes about 20% of the total lipid composition. It is essential for the optimal function of numerous enzymes that are involved in mitochondrial energy metabolism (Wikipedia). Cardiolipin biosynthesis occurs mainly in the mitochondria, but there also exists an alternative synthesis route for CDP-diacylglycerol that takes place in the endoplasmic reticulum. This second route may supplement this pathway. All membrane-localized enzymes are coloured dark green in the image. First, dihydroxyacetone phosphate (or glycerone phosphate) from glycolysis is used by the cytosolic enzyme glycerol-3-phosphate dehydrogenase [NAD(+)] to synthesize sn-glycerol 3-phosphate. Second, the mitochondrial outer membrane enzyme glycerol-3-phosphate acyltransferase esterifies an acyl-group to the sn-1 position of sn-glycerol 3-phosphate to form 1-acyl-sn-glycerol 3-phosphate (lysophosphatidic acid or LPA). Third, the enzyme 1-acyl-sn-glycerol-3-phosphate acyltransferase converts LPA into phosphatidic acid (PA or 1,2-diacyl-sn-glycerol 3-phosphate) by esterifying an acyl-group to the sn-2 position of the glycerol backbone. PA is then transferred to the inner mitochondrial membrane to continue cardiolipin synthesis. Fourth, magnesium-dependent phosphatidate cytidylyltransferase catalyzes the conversion of PA into CDP-diacylglycerol. Fifth, CDP-diacylglycerol--glycerol-3-phosphate 3-phosphatidyltransferase synthesizes phosphatidylglycerophosphate (PGP). Sixth, phosphatidylglycerophosphatase and protein-tyrosine phosphatase dephosphorylates PGP to form phosphatidylglycerol (PG). Last, cardiolipin synthase catalyzes the synthesis of cardiolipin by transferring a phosphatidyl group from a second CDP-diacylglycerol to PG. It requires a divalent metal cation cofactor.

Reactions:
1. NADH + Dihydroxyacetone phosphate + Hydrogen Ion => NAD + Glycerol 3-phosphate; catalysed by Glycerol-3-phosphate dehydrogenase [NAD(+)], cytoplasmic (Gpdh)
2. Oleoyl-CoA + Glycerol 3-phosphate => Coenzyme A + LPA(18:1(9Z)/0:0); catalysed by BcDNA.GH07066 (mino)
3. LPA(18:1(9Z)/0:0) + Oleoyl-CoA => Coenzyme A + PA(18:1(9Z)/18:1(9Z)); catalysed by 1-acyl-sn-glycerol-3-phosphate acyltransferase (Agpat1)
4. Transport: PA(18:1(9Z)/18:1(9Z)) [Mitochondrial Outer Membrane] => PA(18:1(9Z)/18:1(9Z)) [Mitochondrial Inner Membrane]
5. Cytidine triphosphate + PA(18:1(9Z)/18:1(9Z)) => CDP-DG(18:1(9Z)/18:1(9Z)) + Pyrophosphate; catalysed by Phosphatidate cytidylyltransferase (CdsA-RA); EC 2.7.7.41
6. CDP-DG(18:1(9Z)/18:1(9Z)) + Glycerol 3-phosphate => Cytidine monophosphate + PGP(18:1(9Z)/18:1(9Z)); catalysed by CDP-diacylglycerol--glycerol-3-phosphate 3-phosphatidyltransferase (PL D); EC 2.7.8.5
7. Water + PGP(18:1(9Z)/18:1(9Z)) => PG(18:1(9Z)/18:1(9Z)) + Phosphate; catalysed by Phosphatidylglycerophosphatase and protein-tyrosine phosphatase 1 (PTPMT1)
8. PG(18:1(9Z)/18:1(9Z)) + CDP-DG(18:2(9Z,12Z)/22:1(13Z)) => Cytidine monophosphate + CL(18:1(9Z)/18:1(9Z)/18:2(9Z,12Z)/22:1(13Z)); catalysed by Probable cardiolipin synthase (CMP-forming) (CLS)

Linked pathways:
Glycolysis via Dihydroxyacetone phosphate

Proteins:
Phosphatidate cytidylyltransferase (CdsA-RA, B6IDT4); BcDNA.GH07066 (mino, Q9Y137); 1-acyl-sn-glycerol-3-phosphate acyltransferase (Agpat1, Q9VYJ4); Glycerol-3-phosphate dehydrogenase [NAD(+)], cytoplasmic (Gpdh, Q9VML0); CDP-diacylglycerol--glycerol-3-phosphate 3-phosphatidyltransferase (PL D, Q9VE36); Phosphatidylglycerophosphatase and protein-tyrosine phosphatase 1 (PTPMT1, Q9VCI6); Probable cardiolipin synthase (CMP-forming) (CLS, Q9VBN4)

Metabolites:
CDP-DG(18:1(9Z)/18:1(9Z)); CDP-DG(18:2(9Z,12Z)/22:1(13Z)); CL(18:1(9Z)/18:1(9Z)/18:2(9Z,12Z)/22:1(13Z)); Coenzyme A; Cytidine monophosphate; Cytidine triphosphate; Dihydroxyacetone phosphate; Glycerol 3-phosphate; Hydrogen Ion; LPA(18:1(9Z)/0:0); NAD; NADH; Oleoyl-CoA; PA(18:1(9Z)/18:1(9Z)); PG(18:1(9Z)/18:1(9Z)); PGP(18:1(9Z)/18:1(9Z)); Phosphate; Pyrophosphate; Water